# Amino sugar and nucleotide sugar metabolism - Pseudomonas sp. SGAir0191
KEGG pathway pssg00520
Organism: Pseudomonas sp. SGAir0191
Genes are placed on KEGG's reference pathway by orthology. The organism may not use every step.
Only part of this genome's gene assignments is listed here.
Class: Metabolism > Glycan biosynthesis and metabolism

UDP-GlcNAc biosynthesis, prokaryotes, Fru-6P => UDP-GlcNAc (module M00909, complete in this genome):
Step 1: D-Fructose 6-phosphate => D-Glucosamine 6-phosphate. Reaction R00768.
Step 2: D-Glucosamine 6-phosphate <=> alpha-D-Glucosamine 1-phosphate. Reaction R02060.
Step 3: alpha-D-Glucosamine 1-phosphate => N-Acetyl-alpha-D-glucosamine 1-phosphate. Acetyl-CoA + alpha-D-Glucosamine 1-phosphate <=> CoA + N-Acetyl-alpha-D-glucosamine 1-phosphate (R05332, EC 2.3.1.157). Catalysed by bifunctional UDP-N-acetylglucosamine pyrophosphorylase / glucosamine-1-phosphate N-acetyltransferase: glmU (CWR53_22780).
Step 4: N-Acetyl-alpha-D-glucosamine 1-phosphate => UDP-N-acetyl-alpha-D-glucosamine. UTP + N-Acetyl-alpha-D-glucosamine 1-phosphate <=> Diphosphate + UDP-N-acetyl-alpha-D-glucosamine (R00416, EC 2.7.7.23). Catalysed by bifunctional UDP-N-acetylglucosamine pyrophosphorylase / glucosamine-1-phosphate N-acetyltransferase: glmU.

Modules complete in this genome:
* UDP-GlcNAc biosynthesis, prokaryotes, Fru-6P => UDP-GlcNAc (M00909)
* UDP-MurNAc biosynthesis, Fru-6P => UDP-MurNAc (M00995)
